# De Novo Triacylglycerol Biosynthesis TG(16:1(9Z)/22:0/18:3(6Z,9Z,12Z)) (PW172444)

Organism: Rattus norvegicus
Category: Metabolic
Propagated by homology from PW022145

## Summary
A triglyceride (TG, triacylglycerol, TAG, or triacylglyceride) is an ester derived from glycerol and three fatty acids. Triglycerides are the main constituents of body fat in humans and other animals, as well as vegetable fat. They are also present in the blood to enable the bidirectional transference of adipose fat and blood glucose from the liver, and are a major component of human skin oils. (Wikipedia) De novo biosynthesis of triglycerides is also known as the phosphatidic acid pathway, and it is mainly associated with the liver and adipose tissue. All membrane-localized enzymes are coloured dark green in the image. First, dihydroxyacetone phosphate (or glycerone phosphate) from glycolysis is used by the cytosolic enzyme glycerol-3-phosphate dehydrogenase [NAD(+)] to synthesize sn-glycerol 3-phosphate. Second, the mitochondrial outer membrane enzyme glycerol-3-phosphate acyltransferase esterifies an acyl-group to the sn-1 position of sn-glycerol 3-phosphate to form 1-acyl-sn-glycerol 3-phosphate (lysophosphatidic acid or LPA). The next three steps are localized to the endoplasmic reticulum membrane. The enzyme 1-acyl-sn-glycerol-3-phosphate acyltransferase converts LPA into phosphatidic acid (1,2-diacyl-sn-glycerol 3-phosphate) by esterifying an acyl-group to the sn-2 position of the glycerol backbone. Next, magnesium-dependent phosphatidate phosphatase catalyzes the conversion of phosphatidic acid into diacylglycerol. Last, the enzyme diacylglycerol O-acyltransferase synthesizes triacylglycerol from diacylglycerol and a fatty acyl-CoA.

## Reactions among these elements
1. Dihydroxyacetone phosphate + NADH => Glycerol 3-phosphate + NAD; catalyst: Glycerol-3-phosphate dehydrogenase [NAD(+)], cytoplasmic
2. Palmitoleyl-CoA + Glycerol 3-phosphate => Coenzyme A + LysoPA(16:1(9Z)/0:0); catalyst: Glycerol-3-phosphate acyltransferase (Gpat2), glycerol-3-phosphate acyltransferase
3. LysoPA(16:1(9Z)/0:0) + Docosanoyl-CoA => Coenzyme A + PA(16:1(9Z)/22:0); catalyst: 1-Acyl-sn-glycerol-3-phosphate acyltransferase
4. PA(16:1(9Z)/22:0) + Water => DG(16:1(9Z)/22:0/0:0) + Phosphate; catalyst: Phosphatidate phosphatase
5. DG(16:1(9Z)/22:0/0:0) + γ-Linolenoyl-CoA => TG(16:1(9Z)/22:0/18:3(6Z,9Z,12Z)) + Coenzyme A; catalyst: Diacylglycerol O-acyltransferase

## Proteins
Glycerol-3-phosphate dehydrogenase [NAD(+)], cytoplasmic (Gpd1, Q5I0F4)

## Metabolites
Coenzyme A; DG(16:1(9Z)/22:0/0:0); Dihydroxyacetone phosphate; Docosanoyl-CoA; Glycerol 3-phosphate; Hydrogen Ion; LysoPA(16:1(9Z)/0:0); NAD; NADH; PA(16:1(9Z)/22:0); Palmitoleyl-CoA; Phosphate; TG(16:1(9Z)/22:0/18:3(6Z,9Z,12Z)); Water; γ-Linolenoyl-CoA